Nicotinate and nicotinamide metabolism in Meiothermus silvanus (strain ATCC 700542 / DSM 9946 / VI-R2)
Subsystem of Path2Models BMID000000141129, a genome-scale metabolic model of Meiothermus silvanus (strain ATCC 700542 / DSM 9946 / VI-R2). It holds 17 reactions and 19 genes.
The model assigns no subsystems; reactions are grouped by the KEGG pathway of their KEGG reaction, so a group may be only a fragment of its pathway. Arrows are two-way because the pipeline did not curate directions.

reaction | equation | compartment | EC | gene rule | PMID
MNXR4360_i: N-Ribosylnicotinamide:orthophosphate ribosyltransferase | H(+) + nicotinamide + alpha-D-ribose 1-phosphate(2-) ⇌ beta-nicotinamide D-riboside + phosphate | intracellular | 2.4.2.1 | Mesil_2072 or Mesil_2264 | -
MNXR15016_i: Nicotinamide ribonucleotide phosphohydrolase | H2O + beta-nicotinamide D-ribonucleotide ⇌ beta-nicotinamide D-riboside + phosphate | intracellular | 3.1.3.5 | Mesil_1074 or Mesil_2487 or MetaCyc_GJ9Q_2528_MONOMER or MetaCyc_GJ9Q_1092_MONOMER | -
MNXR55085_i: L-aspartate:oxygen oxidoreductase | H(+) + hydrogen peroxide + Iminoaspartate ⇌ dioxygen + L-aspartate(1-) | intracellular | 1.4.3.16 | MetaCyc_GJ9Q_1462_MONOMER | -
MNXR55871_i: glycerone phosphate:iminosuccinate alkyltransferase (cyclizing) | Iminoaspartate + glycerone phosphate ⇌ 2 H2O + quinolinate(2-) + phosphate | intracellular | 2.5.1.72 | - | -
MNXR55770_i: Nicotinate-nucleotide:pyrophosphate phosphoribosyltransferase (carboxylating) | 2 H(+) + 5-phosphoribosyl diphosphate + quinolinate(2-) ⇌ diphosphate(3-) + CO(2) + nicotinate beta-D-ribonucleotide | intracellular | 2.4.2.19 | - | -
MNXR3870_i: Nicotinate D-ribonucleotide phosphohydrolase | nicotinate beta-D-ribonucleotide + H2O ⇌ beta-D-ribosylnicotinate + phosphate | intracellular | 3.1.3.5 | Mesil_1074 or Mesil_2487 | -
MNXR3856_i: Nicotinate D-ribonucleoside:orthophosphate ribosyltransferase | H(+) + nicotinate + alpha-D-ribose 1-phosphate(2-) ⇌ beta-D-ribosylnicotinate + phosphate | intracellular | 2.4.2.1 | Mesil_2072 or Mesil_2264 | -
MNXR3836_i: ATP:nicotinamide-nucleotide adenylyltransferase | H(+) + nicotinate beta-D-ribonucleotide + ATP ⇌ diphosphate(3-) + deamido-NAD(2-) | intracellular | 2.7.7.1, 2.7.7.18 | Mesil_0752 or MetaCyc_GJ9Q_768_MONOMER | -
MNXR3769_i: deamido-NAD+:ammonia ligase (AMP-forming) | H(+) + diphosphate(3-) + AMP + NAD(+) ⇌ NH4(+) + ATP + deamido-NAD(2-) | intracellular | 6.3.1.5, 6.3.5.1 | Mesil_0275 or MetaCyc_GJ9Q_277_MONOMER | -
MNXR33034_i: Deamido-NAD+:L-glutamine amido-ligase (AMP-forming) | H2O + ATP + deamido-NAD(2-) + L-glutamine zwitterion ⇌ H(+) + diphosphate(3-) + AMP + NAD(+) + L-glutamate | intracellular | 6.3.1.5, 6.3.5.1 | Mesil_0275 or MetaCyc_GJ9Q_277_MONOMER | -
MNXR3827_i: ATP:nicotinamide-nucleotide adenylyltransferase | H(+) + ATP + beta-nicotinamide D-ribonucleotide ⇌ diphosphate(3-) + NAD(+) | intracellular | 2.7.7.1, 2.7.7.18 | Mesil_0752 | -
MNXR3771_i: NADPH:NAD+ oxidoreductase | NADPH + NAD(+) ⇌ NADH(2-) + NADP(+) | intracellular | 1.6.1.1, 1.6.1.2 | Mesil_1153 or Mesil_1154 or Mesil_1155 or MetaCyc_GJ9Q_1172_MONOMER or MetaCyc_GJ9Q_1173_MONOMER | -
MNXR3759_i: ATP:NAD+ 2'-phosphotransferase | H(+) + NADP(+) + ADP ⇌ ATP + NAD(+) | intracellular | 2.7.1.23 | Mesil_1153 or Mesil_1154 or Mesil_1155 | -
MNXR3745_i: NAD+ phosphohydrolase | H2O + NAD(+) ⇌ 2 H(+) + AMP + beta-nicotinamide D-ribonucleotide | intracellular | 3.6.1.22, 3.6.1.9, 6.5.1.2 | MetaCyc_GJ9Q_2528_MONOMER | -
MNXR3767_i: NADP+ 2'-phosphohydrolase | H2O + NADP(+) ⇌ NAD(+) + phosphate | intracellular | 3.1.3.- | - | -
MNXR55749_i: Nicotinate D-ribonucleotide:diphosphate phosphoribosyltransferase | H(+) + nicotinate + 5-phosphoribosyl diphosphate ⇌ diphosphate(3-) + nicotinate beta-D-ribonucleotide | intracellular | 2.4.2.11 | Mesil_1946 or MetaCyc_GJ9Q_1983_MONOMER | -
MNXR3835_i: Nicotinamide amidohydrolase | H2O + nicotinamide ⇌ NH4(+) + nicotinate | intracellular | 3.5.1.19 | MetaCyc_GJ9Q_426_MONOMER | -

Genes: Mesil_1074, Mesil_2487, Mesil_2072, Mesil_2264, Mesil_0752, MetaCyc_GJ9Q_768_MONOMER, Mesil_0275, MetaCyc_GJ9Q_277_MONOMER, Mesil_1946, MetaCyc_GJ9Q_1983_MONOMER, MetaCyc_GJ9Q_2528_MONOMER, MetaCyc_GJ9Q_1092_MONOMER, Mesil_1153, Mesil_1154, Mesil_1155, MetaCyc_GJ9Q_1172_MONOMER, MetaCyc_GJ9Q_1173_MONOMER, MetaCyc_GJ9Q_1462_MONOMER, MetaCyc_GJ9Q_426_MONOMER